One subsystem of AGORA2 Streptococcus agalactiae GB00003, a genome-scale metabolic model of Streptococcus agalactiae GB00003, version 2.01: 13 reactions and 16 genes.

- D-ribulose 5-phosphate(2-) -> 3,4-dihydroxy-2-butanone 4-phosphate + Formate + H+ in the cytosol. 3,4-Dihydroxy-2-butanone-4-phosphate synthase (EC 4.1.99.12), encoded by 1154892.3.1562_6.peg. MetaNetX MNXR26412.
- 4-(1-D-Ribitylamino)-5-aminouracil + 3,4-dihydroxy-2-butanone 4-phosphate -> 6,7-Dimethyl-8-(1-D-ribityl)lumazine + 2 H2O + phosphate in the cytosol. riboflavin synthase (EC 2.5.1.9), encoded by 1154892.3.1561_8.peg. MetaNetX MNXR82301.
- 2 6,7-Dimethyl-8-(1-D-ribityl)lumazine -> 4-(1-D-Ribitylamino)-5-aminouracil + Riboflavin in the cytosol. riboflavin synthase (EC 2.5.1.9), encoded by 1154892.3."1563_10.peg or 1154892.3.1564_10".peg. MetaNetX MNXR84099.
- ATP + Riboflavin -> ADP + FMN + H+ in the cytosol. Riboflavin Kinase (EC 2.7.1.26), encoded by 1154892.3.1984_19_17.peg. KEGG R00549; MetaNetX MNXR103429.
- ATP + FMN + H+ -> FAD + Diphosphate in the cytosol. FMN Adenylyltransferase (EC 2.7.7.2), encoded by 1154892.3.1984_19_17.peg. Rhea 17240; KEGG R00161; MetaNetX MNXR95501.
- FMN + H+ + NADH -> Reduced FMN + NAD+ in the cytosol. FMN reductase (EC 1.5.1.29), encoded by WP_000673642.1 or WP_000766632.1. MetaNetX MNXR69003.
- 2,5-Diamino-6-(ribosylamino)-4-(3H)-pyrimidinone 5-phosphate + H2O + H+ -> 5-Amino-6-(5-phosphoribosylamino)uracil + Ammonium in the cytosol. diaminohydroxyphosphoribosylaminopryrimidine deaminase (25drapp) (EC 3.5.4.26), encoded by 1154892.3.1565_2_5.peg.
- 5-Amino-6-(5-phosphoribosylamino)uracil + H+ + NADPH -> 5-Amino-6-(5-phosphoribitylamino)uracil + NADP+ in the cytosol. 5-amino-6-(5-phosphoribosylamino)uracil reductase (EC 1.1.1.193), encoded by 1154892.3.1565_2_5.peg. MetaNetX MNXR745.
- 5-Amino-6-(5-phosphoribitylamino)uracil + H2O -> 4-(1-D-Ribitylamino)-5-aminouracil + phosphate in the cytosol. pyrimidine phosphatase (EC 3.1.3.-), no gene assigned. MetaNetX MNXR4352.
- GTP + 3 H2O -> 2,5-Diamino-6-hydroxy-4-(5-phosphoribosylamino)-pyrimidine + Formate + 2 H+ + Diphosphate in the cytosol. GTP cyclohydrolase II (EC 3.5.4.25), encoded by 1154892.3.1562_6.peg. MetaNetX MNXR2835.
- 2,5-Diamino-6-hydroxy-4-(5-phosphoribosylamino)-pyrimidine + H2O + H+ -> 5-Amino-6-(5-phosphoribosylamino)uracil + Ammonium in the cytosol. diaminohydroxyphosphoribosylaminopyrimidine deaminase (EC 3.5.4.26), encoded by SAG0301_RS114290 and SAG0301_RS114290. MetaNetX MNXR82287.
- ATP + GTP -> AMP + Guanosine 3-diphosphate 5-triphosphate + H+ in the cytosol. GTP diphosphokinase (EC 2.7.6.5), encoded by SAG0301_RS116160 or (SAG0301_RS119315 or QOR44_RS09180 or WP_000061344.1 or WP_000449636.1 or SAG0301_RS112720). MetaNetX MNXR69192.
- H2O + NMN -> phosphate + N-Ribosylnicotinamide in the cytosol. 5-Nucleotidase (dTMP) (EC 3.1.3.35, 3.1.3.5, 3.1.3.89), encoded by SAG0301_RS119295. MetaNetX MNXR15016.

Subsystem: Vitamin B2 metabolism